One subsystem of Gut microbiome atlas model msp_0734, a genome-scale metabolic model of Firmicutes bacterium CAG:555 (metagenomic species pangenome msp_0734): 17 reactions.
The model file names no subsystems; reactions are grouped by the subsystem or pathway that their identifiers have in BiGG, VMH, KEGG or MetaCyc, so a group may be only a fragment of its pathway.

reaction | equation | compartment | EC | gene rule | PMID
2-Oxoglutaramate amidohydrolase | H2O + 2-Oxoglutaramate -> NH3 + 2-Oxoglutarate | cytosol | 3.5.1.3 | - | -
L-Glutamate:NADP+ oxidoreductase (transaminating) | NADPH + 2-Oxoglutarate + L-Glutamine + H+ -> NADP + 2 L-Glutamate | cytosol | 1.4.1.13 | - | -
L-Glutamate:ammonia ligase (ADP-forming) | ATP + NH3 + L-Glutamate -> ADP + Phosphate + L-Glutamine + H+ | cytosol | 6.3.1.2 | - | -
L-Glutamine amidohydrolase | H2O + L-Glutamine -> NH3 + L-Glutamate | cytosol | 3.5.1.2, 3.5.1.38, 6.3.5.5 | - | -
L-Glutamate 1-carboxy-lyase | L-Glutamate + H+ -> CO2 + GABA | cytosol | 4.1.1.15, 4.1.1.19 | - | -
4-Aminobutanoate:2-oxoglutarate aminotransferase | 2-Oxoglutarate + GABA <-> L-Glutamate + 4-Oxobutanoate | cytosol | 2.6.1.19 | - | -
L-Aspartate:2-oxoglutarate aminotransferase | 2-Oxoglutarate + L-Aspartate <-> L-Glutamate + Oxaloacetate | cytosol | 2.6.1.1 | - | -
Succinate-semialdehyde:NAD+ oxidoreductase | H2O + NAD + 4-Oxobutanoate -> NADH + Succinate + 2 H+ | cytosol | 1.2.1.16, 1.2.1.24 | - | -
Succinate-semialdehyde:NADP+ oxidoreductase | H2O + NADP + 4-Oxobutanoate -> NADPH + Succinate + 2 H+ | cytosol | 1.2.1.16 | - | -
L-aspartate:L-glutamine amido-ligase (AMP-forming) | H2O + ATP + L-Aspartate + L-Glutamine -> PPi + AMP + L-Glutamate + L-Asparagine | cytosol | 6.3.5.4 | - | -
L-Glutamine:D-fructose-6-phosphate aminotransferase (hexose | L-Glutamine + D-fructose-6-phosphate -> L-Glutamate + D-Glucosamine phosphate | cytosol | 2.6.1.16 | - | -
L-Glutamate:NADP+ oxidoreductase (deaminating) | NADPH + NH3 + 2-Oxoglutarate + H+ -> H2O + NADP + L-Glutamate | cytosol | 1.4.1.3, 1.4.1.4 | - | -
2-Oxosuccinamate amidohydrolase | H2O + 2-Oxosuccinamate -> NH3 + Oxaloacetate | cytosol | 3.5.1.3 | - | -
L-Aspartate:ammonia ligase (AMP-forming) | ATP + NH3 + L-Aspartate -> PPi + AMP + L-Asparagine | cytosol | 6.3.1.1 | - | -
L-Aspartate ammonia-lyase | L-Aspartate -> NH3 + Fumarate | cytosol | 3.5.1.38, 4.3.1.1 | - | -
L-Aspartate racemase | L-Aspartate <-> D-Aspartate | cytosol | 5.1.1.13 | - | -
L-Citrulline:L-aspartate ligase (AMP-forming) | ATP + L-Aspartate + Citrulline <-> PPi + AMP + L-Argininosuccinate | cytosol | 6.3.4.5 | - | -

Subsystem: Alanine, aspartate and glutamate metabolism